A KEGG organism pathway
Organism: Thermus thermophilus HB8 (Prokaryotes > Bacteria > Deinococcota > Thermus)
The steps and any description are KEGG's general ones. This genome's genes are matched to them by orthology.

## Reaction sequence 1
Step 1: D-Glyceraldehyde 3-phosphate + Pyruvate <=> 1-Deoxy-D-xylulose 5-phosphate. Pyruvate + D-Glyceraldehyde 3-phosphate <=> 1-Deoxy-D-xylulose 5-phosphate + CO2 (R05636, EC 2.2.1.7). Catalysed by 1-deoxy-D-xylulose-5-phosphate synthase: TTHA0006.
Step 2: 1-Deoxy-D-xylulose 5-phosphate => 2-C-Methyl-D-erythritol 4-phosphate. 2-C-Methyl-D-erythritol 4-phosphate + NADP+ <=> 1-Deoxy-D-xylulose 5-phosphate + NADPH + H+ (R05688, EC 1.1.1.267). Catalysed by 1-deoxy-D-xylulose-5-phosphate reductoisomerase: TTHA0856.
Step 3: 2-C-Methyl-D-erythritol 4-phosphate => 4-(Cytidine 5'-diphospho)-2-C-methyl-D-erythritol. 2-C-Methyl-D-erythritol 4-phosphate + CTP <=> 4-(Cytidine 5'-diphospho)-2-C-methyl-D-erythritol + Diphosphate (R05633, EC 2.7.7.60). Catalysed by 2-C-methyl-D-erythritol 4-phosphate cytidylyltransferase: TTHA0171.
Step 4: 4-(Cytidine 5'-diphospho)-2-C-methyl-D-erythritol => 2-Phospho-4-(cytidine 5'-diphospho)-2-C-methyl-D-erythritol. 4-(Cytidine 5'-diphospho)-2-C-methyl-D-erythritol + ATP <=> 2-Phospho-4-(cytidine 5'-diphospho)-2-C-methyl-D-erythritol + ADP (R05634, EC 2.7.1.148). Catalysed by 4-diphosphocytidyl-2-C-methyl-D-erythritol kinase: TTHA0170.
Step 5: 2-Phospho-4-(cytidine 5'-diphospho)-2-C-methyl-D-erythritol => 2-C-Methyl-D-erythritol 2,4-cyclodiphosphate. 2-Phospho-4-(cytidine 5'-diphospho)-2-C-methyl-D-erythritol <=> 2-C-Methyl-D-erythritol 2,4-cyclodiphosphate + CMP (R05637, EC 4.6.1.12). Catalysed by 2-C-methyl-D-erythritol 2,4-cyclodiphosphate synthase: TTHA1790.
Step 6: 2-C-Methyl-D-erythritol 2,4-cyclodiphosphate => 1-Hydroxy-2-methyl-2-butenyl 4-diphosphate. 2-C-Methyl-D-erythritol 2,4-cyclodiphosphate + 2 Reduced ferredoxin <=> 1-Hydroxy-2-methyl-2-butenyl 4-diphosphate + H2O + 2 Oxidized ferredoxin (R08689, EC 1.17.7.1). Catalysed by (E)-4-hydroxy-3-methylbut-2-enyl-diphosphate synthase: TTHA0305. Alternatively: 1-Hydroxy-2-methyl-2-butenyl 4-diphosphate + H2O + Oxidized flavodoxin <=> 2-C-Methyl-D-erythritol 2,4-cyclodiphosphate + Reduced flavodoxin (R10859, EC 1.17.7.3). Catalysed by (E)-4-hydroxy-3-methylbut-2-enyl-diphosphate synthase: TTHA0305.
Step 7: 1-Hydroxy-2-methyl-2-butenyl 4-diphosphate => Isopentenyl diphosphate. 1-Hydroxy-2-methyl-2-butenyl 4-diphosphate + 2 Reduced ferredoxin + 2 H+ <=> Isopentenyl diphosphate + 2 Oxidized ferredoxin + H2O (R05884, EC 1.17.7.4). Catalysed by 4-hydroxy-3-methylbut-2-en-1-yl diphosphate reductase: TTHA0015.
Step 8: Isopentenyl diphosphate <=> Dimethylallyl diphosphate (R01123, EC 5.3.3.2). Catalysed by isopentenyl-diphosphate Delta-isomerase: TTHB110.

## Reaction sequence 2
Step 1: Dimethylallyl diphosphate + Isopentenyl diphosphate => Geranyl diphosphate. Dimethylallyl diphosphate + Isopentenyl diphosphate <=> Diphosphate + Geranyl diphosphate (R01658, EC 2.5.1.1). Catalysed by geranylgeranyl diphosphate synthase, type II: TTHA0013.
Step 2: Geranyl diphosphate + Isopentenyl diphosphate => trans,trans-Farnesyl diphosphate. Geranyl diphosphate + Isopentenyl diphosphate <=> Diphosphate + trans,trans-Farnesyl diphosphate (R02003, EC 2.5.1.10). Catalysed by geranylgeranyl diphosphate synthase, type II: TTHA0013.
Step 3: trans,trans-Farnesyl diphosphate + Isopentenyl diphosphate => Geranylgeranyl diphosphate. trans,trans-Farnesyl diphosphate + Isopentenyl diphosphate <=> Diphosphate + Geranylgeranyl diphosphate (R02061, EC 2.5.1.29). Catalysed by geranylgeranyl diphosphate synthase, type II: TTHA0013.

## Further reactions
  Acetyl-CoA <=> Acetoacetyl-CoA. 2 Acetyl-CoA <=> CoA + Acetoacetyl-CoA (R00238, EC 2.3.1.9). Catalysed by acetyl-CoA C-acetyltransferase: TTHA0559.
  trans-Anhydromevalonate 5-phosphate => Isopentenyl phosphate. trans-Anhydromevalonate 5-phosphate <=> Isopentenyl phosphate + CO2 (R12895, EC 4.1.1.126). Catalysed by flavin prenyltransferase: TTHA1917.
  Geranyl diphosphate + Isopentenyl diphosphate => 2-cis,6-trans-Farnesyl diphosphate. Geranyl diphosphate + Isopentenyl diphosphate <=> 2-cis,6-trans-Farnesyl diphosphate + Diphosphate (R08528, EC 2.5.1.68). Catalysed by short-chain Z-isoprenyl diphosphate synthase: TTHA1915.
  1-Hydroxy-2-methyl-2-butenyl 4-diphosphate => Dimethylallyl diphosphate. Dimethylallyl diphosphate + 2 Oxidized ferredoxin + H2O <=> 1-Hydroxy-2-methyl-2-butenyl 4-diphosphate + 2 Reduced ferredoxin + 2 H+ (R08210, EC 1.17.7.4). Catalysed by 4-hydroxy-3-methylbut-2-en-1-yl diphosphate reductase: TTHA0015.
  trans,trans-Farnesyl diphosphate => all-trans-Octaprenyl diphosphate. trans,trans-Farnesyl diphosphate + 5 Isopentenyl diphosphate <=> all-trans-Octaprenyl diphosphate + 5 Diphosphate (R09248, EC 2.5.1.90). Catalysed by octaprenyl-diphosphate synthase: TTHA1655.

## Compounds on the reference map, across all species
Pyruvate; Acetyl-CoA; D-Glyceraldehyde 3-phosphate; Isopentenyl diphosphate; Dimethylallyl diphosphate; Acetoacetyl-CoA; Geranyl diphosphate; Geranylgeranyl diphosphate; (S)-3-Hydroxy-3-methylglutaryl-CoA; (R)-Mevalonate; trans,trans-Farnesyl diphosphate; (R)-5-Phosphomevalonate; (2E,6E)-Farnesol; (R)-5-Diphosphomevalonate; all-trans-Hexaprenyl diphosphate; cis-1,4-Polyisoprene; 2-trans,6-trans-Farnesal; all-trans-Nonaprenyl diphosphate; all-trans-Octaprenyl diphosphate; all-trans-Heptaprenyl diphosphate; Protein C-terminal S-farnesyl-L-cysteine; di-trans,poly-cis-Undecaprenyl diphosphate; Protein C-terminal S-farnesyl-L-cysteine methyl ester; Phytyl diphosphate; ditrans,polycis-Polyprenyl diphosphate; Polyprenol; 2-C-Methyl-D-erythritol 4-phosphate; 4-(Cytidine 5'-diphospho)-2-C-methyl-D-erythritol; 2-Phospho-4-(cytidine 5'-diphospho)-2-C-methyl-D-erythritol; 1-Deoxy-D-xylulose 5-phosphate; 2-C-Methyl-D-erythritol 2,4-cyclodiphosphate; 1-Hydroxy-2-methyl-2-butenyl 4-diphosphate; Isoprene; 2-cis,6-trans-Farnesyl diphosphate; all-trans-Decaprenyl diphosphate; trans,octacis-Decaprenyl diphosphate; Farnesylcysteine; 2-cis,6-cis-Farnesyl diphosphate; tritrans,heptacis-Undecaprenyl diphosphate; trans,polycis-Polyprenyl diphosphate; S-Farnesyl protein; trans,trans-Farnesyl phosphate; Isopentenyl phosphate; (R)-Mevalonate 3-phosphate; (R)-Mevalonate 3,5-bisphosphate; trans-Anhydromevalonate 5-phosphate

The pathway described above: Terpenoid backbone biosynthesis - Thermus thermophilus HB8
KEGG pathway ttj00900
Class: Metabolism > Metabolism of terpenoids and polyketides

Terpenoids, also known as isoprenoids, are a large class of natural products consisting of isoprene (C5) units. There are two biosynthetic pathways, the mevalonate pathway and the non-mevalonate pathway or the MEP/DOXP pathway, for the terpenoid building blocks: isopentenyl diphosphate (IPP) and dimethylallyl diphosphate (DMAPP). The action of prenyltransferases then generates higher-order building blocks: geranyl diphosphate (GPP), farsenyl diphosphate (FPP), and geranylgeranyl diphosphate (GGPP), which are the precursors of monoterpenoids (C10), sesquiterpenoids (C15), and diterpenoids (C20), respectively. Condensation of these building blocks gives rise to the precursors of sterols (C30) and carotenoids (C40). The MEP/DOXP pathway is absent in higher animals and fungi, but in green plants the MEP/DOXP and mevalonate pathways co-exist in separate cellular compartments. The MEP/DOXP pathway, operating in the plastids, is responsible for the formation of essential oil monoterpenes and linalyl acetate, some sesquiterpenes, diterpenes, and carotenoids and phytol. The mevalonate pathway, operating in the cytosol, gives rise to triterpenes, sterols, and most sesquiterpenes.

## Modules complete in this genome
  C10-C20 isoprenoid biosynthesis, bacteria (M00364)
  C5 isoprenoid biosynthesis, non-mevalonate pathway (M00096)

## Related pathways
  Glycolysis / Gluconeogenesis; Ubiquinone and other terpenoid-quinone biosynthesis; Cysteine and methionine metabolism; Carotenoid biosynthesis
